1,3-propanediol biosynthesis (engineered) in an organism or community that the file does not name
Subsystem of R_intestinalis_L182 (cumbof/muODE), a genome-scale metabolic model of an organism or community that the file does not name. It holds 62 reactions and 7 genes.

1. ATP:D-glucose 6-phosphotransferase (rxn00216_c0), EC 2.7.1.1, 2.7.1.2
   D-Glucose + ATP -> H+ + ADP + D-glucose-6-phosphate  (cytosol)
   Genes: LR027880_1_237

2. D-glucose-6-phosphate aldose-ketose-isomerase (rxn00558_c0), EC 5.3.1.9
   D-glucose-6-phosphate <-> D-fructose-6-phosphate  (cytosol)
   Genes: LR027880_1_1799 or LR027880_1_3678

3. ATP:D-fructose-6-phosphate 1-phosphotransferase (rxn00545_c0), EC 2.7.1.11
   ATP + D-fructose-6-phosphate -> H+ + ADP + D-fructose-1,6-bisphosphate  (cytosol)
   Genes: LR027880_1_1093 or LR027880_1_149

4. D-fructose-1,6-bisphosphate D-glyceraldehyde-3-phosphate-lyase (glycerone-phosphate-forming) (rxn00786_c0), EC 4.1.2.13
   D-fructose-1,6-bisphosphate <-> Glycerone-phosphate + Glyceraldehyde3-phosphate  (cytosol)
   Genes: LR027880_1_568

5. sn-Glycerol-3-phosphate:NAD+ 2-oxidoreductase (rxn00611_c0), EC 1.1.1.94
   H+ + NADH + Glycerone-phosphate -> NAD + Glycerol-3-phosphate  (cytosol)
   Genes: LR027880_1_2968

6. Sedoheptulose 1,7-bisphosphate D-glyceraldehyde-3-phosphate-lyase (rxn01334_c0), EC 4.1.2.13
   Sedoheptulose 1,7-bisphosphate <-> Glycerone-phosphate + D-Erythrose4-phosphate  (cytosol)
   Genes: LR027880_1_568

7. D-Fructose 1-phosphate D-glyceraldehyde-3-phosphate-lyase (rxn01870_c0), EC 4.1.2.13
   D-fructose-1-phosphate <-> Glycerone-phosphate + D-Glyceraldehyde  (cytosol)
   Genes: LR027880_1_568

8. beta-D-fructose-1,6-bisphosphate D-glyceraldehyde-3-phosphate-lyase (glycerone-phosphate-forming) (rxn15116_c0), EC 4.1.2.13
   1,6-di-O-phosphonato-beta-D-fructofuranose <-> Glycerone-phosphate + Glyceraldehyde3-phosphate  (cytosol)
   Genes: LR027880_1_568

9. CTP:D-fructose-6-phosphate 1-phosphotransferase (rxn00554_c0), EC 2.7.1.11
   CTP + D-fructose-6-phosphate -> H+ + CDP + D-fructose-1,6-bisphosphate  (cytosol)
   Genes: LR027880_1_1093 or LR027880_1_149

10. UTP:D-fructose-6-phosphate 1-phosphotransferase (rxn00556_c0), EC 2.7.1.11
   UTP + D-fructose-6-phosphate -> H+ + UDP + D-fructose-1,6-bisphosphate  (cytosol)
   Genes: LR027880_1_1093 or LR027880_1_149

11. ITP:D-fructose-6-phosphate 1-phosphotransferase (rxn00557_c0), EC 2.7.1.11
   ITP + D-fructose-6-phosphate -> H+ + IDP + D-fructose-1,6-bisphosphate  (cytosol)
   Genes: LR027880_1_1093 or LR027880_1_149

12. beta-D-Glucose 6-phosphate ketol-isomerase (rxn02380_c0), EC 5.3.1.9
   beta-D-Glucose 6-phosphate <-> D-fructose-6-phosphate  (cytosol)
   Genes: LR027880_1_1799 or LR027880_1_3678

13. alpha-D-Glucose 6-phosphate ketol-isomerase (rxn01977_c0), EC 5.3.1.9
   D-glucose-6-phosphate <-> beta-D-Glucose 6-phosphate  (cytosol)
   Genes: LR027880_1_1799 or LR027880_1_3678

14. ITP:D-glucose 6-phosphotransferase (rxn00518_c0), EC 2.7.1.1, 2.7.1.2
   D-Glucose + ITP -> H+ + D-glucose-6-phosphate + IDP  (cytosol)
   Genes: LR027880_1_237

15. ATP:D-fructose 6-phosphotransferase (rxn00547_c0), EC 2.7.1.1, 2.7.1.2
   ATP + D-Fructose -> H+ + ADP + D-fructose-6-phosphate  (cytosol)
   Genes: LR027880_1_237

16. ITP:D-fructose 6-phosphotransferase (rxn00635_c0), EC 2.7.1.1, 2.7.1.2
   ITP + D-Fructose -> H+ + IDP + D-fructose-6-phosphate  (cytosol)
   Genes: LR027880_1_237

17. dATP:D-glucose 6-phosphotransferase (rxn00841_c0), EC 2.7.1.1, 2.7.1.2
   D-Glucose + dATP -> H+ + D-glucose-6-phosphate + dADP  (cytosol)
   Genes: LR027880_1_237

18. dATP:D-fructose 6-phosphotransferase (rxn00842_c0), EC 2.7.1.1, 2.7.1.2
   D-Fructose + dATP -> H+ + D-fructose-6-phosphate + dADP  (cytosol)
   Genes: LR027880_1_237

19. ATP:D-mannose 6-phosphotransferase (rxn00975_c0), EC 2.7.1.1, 2.7.1.2
   ATP + D-Mannose -> H+ + ADP + D-mannose-6-phosphate  (cytosol)
   Genes: LR027880_1_237

20. ITP:D-mannose 6-phosphotransferase (rxn00976_c0), EC 2.7.1.1, 2.7.1.2
   ITP + D-Mannose -> H+ + IDP + D-mannose-6-phosphate  (cytosol)
   Genes: LR027880_1_237

21. dATP:D-mannose 6-phosphotransferase (rxn00978_c0), EC 2.7.1.1, 2.7.1.2
   dATP + D-Mannose -> H+ + D-mannose-6-phosphate + dADP  (cytosol)
   Genes: LR027880_1_237

22. ATP:beta-D-glucose 6-phosphotransferase (rxn01169_c0), EC 2.7.1.1, 2.7.1.2
   beta-D-Glucose + ATP -> H+ + ADP + beta-D-Glucose 6-phosphate  (cytosol)
   Genes: LR027880_1_237

23. ATP:Sedoheptulose 7-phosphate 1-phosphotransferase (rxn01343_c0), EC 2.7.1.11
   ATP + Sedoheptulose7-phosphate -> H+ + ADP + Sedoheptulose 1,7-bisphosphate  (cytosol)
   Genes: LR027880_1_1093 or LR027880_1_149

24. CTP:Sedoheptulose 7-phosphate 1-phosphotransferase (rxn01346_c0), EC 2.7.1.11
   CTP + Sedoheptulose7-phosphate -> H+ + CDP + Sedoheptulose 1,7-bisphosphate  (cytosol)
   Genes: LR027880_1_1093 or LR027880_1_149

25. UTP:Sedoheptulose 7-phosphate 1-phosphotransferase (rxn01347_c0), EC 2.7.1.11
   UTP + Sedoheptulose7-phosphate -> H+ + UDP + Sedoheptulose 1,7-bisphosphate  (cytosol)
   Genes: LR027880_1_1093 or LR027880_1_149

26. ITP:Sedoheptulose 7-phosphate 1-phosphotransferase (rxn01348_c0), EC 2.7.1.11
   ITP + Sedoheptulose7-phosphate -> H+ + IDP + Sedoheptulose 1,7-bisphosphate  (cytosol)
   Genes: LR027880_1_1093 or LR027880_1_149

27. ATP:D-glucosamine 6-phosphotransferase (rxn01439_c0), EC 2.7.1.1, 2.7.1.2
   ATP + GLUM -> H+ + ADP + D-Glucosamine phosphate  (cytosol)
   Genes: LR027880_1_237

28. ITP:D-glucosamine 6-phosphotransferase (rxn01442_c0), EC 2.7.1.1, 2.7.1.2
   ITP + GLUM -> H+ + IDP + D-Glucosamine phosphate  (cytosol)
   Genes: LR027880_1_237

29. dATP:D-glucosamine 6-phosphotransferase (rxn01443_c0), EC 2.7.1.1, 2.7.1.2
   dATP + GLUM -> H+ + D-Glucosamine phosphate + dADP  (cytosol)
   Genes: LR027880_1_237

30. ATP:D-hexose 6-phosphotransferase (rxn02042_c0), EC 2.7.1.1, 2.7.1.2
   ATP + D-Hexose -> ADP + D-Hexose 6-phosphate  (cytosol)
   Genes: LR027880_1_237

31. ITP:D-hexose 6-phosphotransferase (rxn02043_c0), EC 2.7.1.1, 2.7.1.2
   ITP + D-Hexose -> IDP + D-Hexose 6-phosphate  (cytosol)
   Genes: LR027880_1_237

32. dATP:D-hexose 6-phosphotransferase (rxn02044_c0), EC 2.7.1.1, 2.7.1.2
   dATP + D-Hexose -> dADP + D-Hexose 6-phosphate  (cytosol)
   Genes: LR027880_1_237

33. ATP:D-hexose 6-phosphotransferase (rxn02057_c0), EC 2.7.1.1, 2.7.1.2
   ATP + Sorbitol -> H+ + ADP + Sorbitol 6-phosphate  (cytosol)
   Genes: LR027880_1_237

34. ITP:D-hexose 6-phosphotransferase (rxn02059_c0), EC 2.7.1.1, 2.7.1.2
   ITP + Sorbitol -> H+ + IDP + Sorbitol 6-phosphate  (cytosol)
   Genes: LR027880_1_237

35. dATP:D-hexose 6-phosphotransferase (rxn02060_c0), EC 2.7.1.1, 2.7.1.2
   dATP + Sorbitol -> H+ + dADP + Sorbitol 6-phosphate  (cytosol)
   Genes: LR027880_1_237

36. ATP:D-tagatose-6-phosphate 1-phosphotransferase (rxn02314_c0), EC 2.7.1.11
   ATP + D-Tagatose 6-phosphate -> H+ + ADP + D-Tagatose 1,6-biphosphate  (cytosol)
   Genes: LR027880_1_1093 or LR027880_1_149

37. CTP:D-Tagatose 6-phosphate 1-phosphotransferase (rxn02315_c0), EC 2.7.1.11
   CTP + D-Tagatose 6-phosphate -> H+ + CDP + D-Tagatose 1,6-biphosphate  (cytosol)
   Genes: LR027880_1_1093 or LR027880_1_149

38. UTP:D-Tagatose 6-phosphate 1-phosphotransferase (rxn02316_c0), EC 2.7.1.11
   UTP + D-Tagatose 6-phosphate -> H+ + UDP + D-Tagatose 1,6-biphosphate  (cytosol)
   Genes: LR027880_1_1093 or LR027880_1_149

39. ITP:D-Tagatose 6-phosphate 1-phosphotransferase (rxn02317_c0), EC 2.7.1.11
   ITP + D-Tagatose 6-phosphate -> H+ + IDP + D-Tagatose 1,6-biphosphate  (cytosol)
   Genes: LR027880_1_1093 or LR027880_1_149

40. ITP:D-glucose 6-phosphotransferase (rxn15058_c0), EC 2.7.1.1, 2.7.1.2
   ITP + ALPHA-D-GLUCOSE -> H+ + IDP + 6-O-phosphonato-alpha-D-glucopyranose  (cytosol)
   Genes: LR027880_1_237

41. alpha-D-Glucose 6-phosphate ketol-isomerase (rxn15364_c0), EC 5.3.1.9
   6-O-phosphonato-alpha-D-glucopyranose <-> 6-O-phosphonato-beta-D-fructofuranose  (cytosol)
   Genes: LR027880_1_1799 or LR027880_1_3678

42. CTP:D-fructose-6-phosphate 1-phosphotransferase (rxn15063_c0), EC 2.7.1.11
   CTP + 6-O-phosphonato-beta-D-fructofuranose -> H+ + CDP + 1,6-di-O-phosphonato-beta-D-fructofuranose  (cytosol)
   Genes: LR027880_1_1093 or LR027880_1_149

43. UTP:D-fructose-6-phosphate 1-phosphotransferase (rxn15065_c0), EC 2.7.1.11
   UTP + 6-O-phosphonato-beta-D-fructofuranose -> H+ + UDP + 1,6-di-O-phosphonato-beta-D-fructofuranose  (cytosol)
   Genes: LR027880_1_1093 or LR027880_1_149

44. ITP:D-fructose-6-phosphate 1-phosphotransferase (rxn15066_c0), EC 2.7.1.11
   ITP + 6-O-phosphonato-beta-D-fructofuranose -> H+ + IDP + 1,6-di-O-phosphonato-beta-D-fructofuranose  (cytosol)
   Genes: LR027880_1_1093 or LR027880_1_149

45. ATP:D-fructose-6-phosphate 1-phosphotransferase (rxn15493_c0), EC 2.7.1.11
   ATP + 6-O-phosphonato-beta-D-fructofuranose -> H+ + ADP + 1,6-di-O-phosphonato-beta-D-fructofuranose  (cytosol)
   Genes: LR027880_1_1093 or LR027880_1_149

46. ITP:D-glucose 6-phosphotransferase (rxn15059_c0), EC 2.7.1.1, 2.7.1.2
   beta-D-Glucose + ITP -> H+ + IDP + beta-D-Glucose 6-phosphate  (cytosol)
   Genes: LR027880_1_237

47. ATP:D-fructose 6-phosphotransferase (rxn15081_c0), EC 2.7.1.1, 2.7.1.2
   ATP + D-Fructose -> H+ + ADP + 6-O-phosphonato-beta-D-fructofuranose  (cytosol)
   Genes: LR027880_1_237

48. ITP:D-fructose 6-phosphotransferase (rxn15084_c0), EC 2.7.1.1, 2.7.1.2
   ITP + D-Fructose -> H+ + IDP + 6-O-phosphonato-beta-D-fructofuranose  (cytosol)
   Genes: LR027880_1_237

49. dATP:D-glucose 6-phosphotransferase (rxn15148_c0), EC 2.7.1.1, 2.7.1.2
   dATP + ALPHA-D-GLUCOSE -> H+ + dADP + 6-O-phosphonato-alpha-D-glucopyranose  (cytosol)
   Genes: LR027880_1_237

50. dATP:D-glucose 6-phosphotransferase (rxn15149_c0), EC 2.7.1.1, 2.7.1.2
   beta-D-Glucose + dATP -> H+ + dADP + beta-D-Glucose 6-phosphate  (cytosol)
   Genes: LR027880_1_237

51. dATP:D-fructose 6-phosphotransferase (rxn15150_c0), EC 2.7.1.1, 2.7.1.2
   D-Fructose + dATP -> H+ + dADP + 6-O-phosphonato-beta-D-fructofuranose  (cytosol)
   Genes: LR027880_1_237

52. ATP:D-mannose 6-phosphotransferase (rxn15173_c0), EC 2.7.1.1, 2.7.1.2
   ATP + ALPHA-D-MANNOSE -> H+ + ADP + D-mannose-6-phosphate  (cytosol)
   Genes: LR027880_1_237

53. ATP:D-mannose 6-phosphotransferase (rxn15174_c0), EC 2.7.1.1, 2.7.1.2
   ATP + beta-D-Mannose -> H+ + ADP + D-mannose-6-phosphate  (cytosol)
   Genes: LR027880_1_237

54. ITP:D-mannose 6-phosphotransferase (rxn15175_c0), EC 2.7.1.1, 2.7.1.2
   ITP + ALPHA-D-MANNOSE -> H+ + IDP + D-mannose-6-phosphate  (cytosol)
   Genes: LR027880_1_237

55. ITP:D-mannose 6-phosphotransferase (rxn15176_c0), EC 2.7.1.1, 2.7.1.2
   ITP + beta-D-Mannose -> H+ + IDP + D-mannose-6-phosphate  (cytosol)
   Genes: LR027880_1_237

56. dATP:D-mannose 6-phosphotransferase (rxn15180_c0), EC 2.7.1.1, 2.7.1.2
   dATP + ALPHA-D-MANNOSE -> H+ + D-mannose-6-phosphate + dADP  (cytosol)
   Genes: LR027880_1_237

57. dATP:D-mannose 6-phosphotransferase (rxn15181_c0), EC 2.7.1.1, 2.7.1.2
   dATP + beta-D-Mannose -> H+ + D-mannose-6-phosphate + dADP  (cytosol)
   Genes: LR027880_1_237

58. ATP:alpha-D-glucose 6-phosphotransferase (rxn15249_c0), EC 2.7.1.1, 2.7.1.2
   ATP + ALPHA-D-GLUCOSE -> H+ + ADP + 6-O-phosphonato-alpha-D-glucopyranose  (cytosol)
   Genes: LR027880_1_237

59. ATP:D-glucosamine 6-phosphotransferase (rxn15284_c0), EC 2.7.1.1, 2.7.1.2
   ATP + beta-D-Glucosamine -> H+ + ADP + D-Glucosamine phosphate  (cytosol)
   Genes: LR027880_1_237

60. ITP:D-glucosamine 6-phosphotransferase (rxn15287_c0), EC 2.7.1.1, 2.7.1.2
   ITP + beta-D-Glucosamine -> H+ + IDP + D-Glucosamine phosphate  (cytosol)
   Genes: LR027880_1_237

61. dATP:D-glucosamine 6-phosphotransferase (rxn15288_c0), EC 2.7.1.1, 2.7.1.2
   dATP + beta-D-Glucosamine -> H+ + D-Glucosamine phosphate + dADP  (cytosol)
   Genes: LR027880_1_237

62. ATP:D-fructose 6-phosphotransferase (rxn15435_c0), EC 2.7.1.1, 2.7.1.2
   ATP + FRUCTOSE -> H+ + ADP + 6-O-phosphonato-beta-D-fructofuranose  (cytosol)
   Genes: LR027880_1_237

Genes: LR027880_1_237, LR027880_1_1093, LR027880_1_149, LR027880_1_1799, LR027880_1_3678, LR027880_1_2968, LR027880_1_568